One subsystem of KBase model GCF_000304215.1, a genome-scale metabolic model of Bifidobacterium asteroides PRL2011: 8 reactions and 5 genes.
The model file names no subsystems; reactions are grouped by the subsystem or pathway that their identifiers have in BiGG, VMH, KEGG or MetaCyc, so a group may be only a fragment of its pathway.

- L-2-Amino-6-oxopimelate → H2O + H+ + tetrahydrodipicolinate in the cytosol. rxn03012 (EC 3.5.99.-), no gene assigned.
- CoA + N-Succinyl-L-2-amino-6-oxopimelate → H2O + Succinyl-CoA + tetrahydrodipicolinate in the cytosol. Succinyl-CoA:2,3,4,5-tetrahydropyridine-2,6-dicarboxylate N-succinyltransferase (EC 2.3.1.117), encoded by BAST_RS06190.
- H2O + N-Succinyl-L-2,6-diaminopimelate ⇌ Succinate + LL-2,6-Diaminopimelate in the cytosol. N-Succinyl-LL-2,6-diaminoheptanedioate amidohydrolase (EC 3.5.1.18), encoded by BAST_RS07405.
- LL-2,6-Diaminopimelate ⇌ meso-2,6-Diaminopimelate in the cytosol. LL-2,6-Diaminoheptanedioate 2-epimerase (EC 5.1.1.7), encoded by BAST_RS02505.
- ATP + meso-2,6-Diaminopimelate + UDP-N-acetylmuramoyl-L-alanyl-D-glutamate → ADP + Phosphate + H+ + UDP-N-acetylmuramoyl-L-alanyl-D-gamma-glutamyl-meso-2-6-diaminopimelate in the cytosol. UDP-N-acetylmuramoyl-L-alanyl-D-glutamate:(L)-meso-2,6-diaminoheptanedioate gamma-ligase (ADP-forming) (EC 6.3.2.13), encoded by BAST_RS02770.
- ATP + Ala-Ala + UDP-N-acetylmuramoyl-L-alanyl-D-gamma-glutamyl-meso-2-6-diaminopimelate → ADP + Phosphate + H+ + UDP-N-acetylmuramoyl-L-alanyl-D-glutamyl-6-carboxy-L-lysyl-D-alanyl- D-alanine in the cytosol. UDP-N-acetylmuramoyl-L-alanyl-D-glutamyl-meso-2,6-diaminoheptanedioate:D-alanyl-D-alanine ligase(ADP-forming) (EC 6.3.2.10, 6.3.2.15), no gene assigned.
- H+ + meso-2,6-Diaminopimelate → CO2 + L-Lysine in the cytosol. meso-2,6-diaminoheptanedioate carboxy-lyase (L-lysine-forming) (EC 4.1.1.20), encoded by BAST_RS07430.
- NADPH + H+ + Dihydrodipicolinate → NADP + tetrahydrodipicolinate in the cytosol. 2,3,4,5-Tetrahydrodipicolinate:NADP+ oxidoreductase (EC 1.3.1.26), no gene assigned.

Subsystem: Lysine biosynthesis